Glycolysis / Gluconeogenesis in an organism or community that the file does not name
Subsystem of PS_utrecht_gapfilled_RCH2-sucrose (NJPBioInfoProjects/bf768_final_project_psimiae_database), a genome-scale metabolic model of an organism or community that the file does not name. It holds 12 reactions and 9 genes.
The model file names no subsystems; reactions are grouped by the subsystem or pathway that their identifiers have in BiGG, VMH, KEGG or MetaCyc, so a group may be only a fragment of its pathway.

- NAD + Ethanol <-> NADH + H+ + Acetaldehyde in the cytosol. Ethanol:NAD+ oxidoreductase (EC 1.1.1.71, 1.1.1.1), encoded by PS417_25740 and PS417_18270 and PS417_06905 and PS417_00270 and PS417_10880 and PS417_17420 and PS417_15850 and PS417_13380 and PS417_10340.
- D-glucose-6-phosphate -> D-fructose-6-phosphate in the cytosol. D-glucose-6-phosphate aldose-ketose-isomerase (EC 5.3.1.9), no gene assigned.
- Glycerone-phosphate -> Glyceraldehyde3-phosphate in the cytosol. D-glyceraldehyde-3-phosphate aldose-ketose-isomerase (EC 5.3.1.1), no gene assigned.
- Phosphate + NAD + Glyceraldehyde3-phosphate -> NADH + H+ + 1,3-Bisphospho-D-glycerate in the cytosol. D-Glyceraldehyde-3-phosphate:NAD+ oxidoreductase(phosphorylating) (EC 1.2.1.12, 1.2.1.59), no gene assigned.
- ADP + 1,3-Bisphospho-D-glycerate -> 3-Phosphoglycerate + ATP in the cytosol. ATP:3-phospho-D-glycerate 1-phosphotransferase (EC 2.7.2.3), no gene assigned.
- 3-Phosphoglycerate -> 2-Phospho-D-glycerate in the cytosol. 2-Phospho-D-glycerate 2,3-phosphomutase (EC 5.4.2.1, 5.4.2.11, 5.4.2.12), no gene assigned.
- 2-Phospho-D-glycerate -> Phosphoenolpyruvate + H2O in the cytosol. 2-phospho-D-glycerate hydro-lyase (phosphoenolpyruvate-forming) (EC 4.2.1.11), no gene assigned.
- ADP + Phosphoenolpyruvate + H+ -> Pyruvate + ATP in the cytosol. ATP:pyruvate 2-O-phosphotransferase (EC 2.7.1.40), no gene assigned.
- Pyruvate + NADH + H+ -> L-Lactate + NAD in the cytosol. (S)-Lactate:NAD+ oxidoreductase (EC 1.1.1.27), no gene assigned.
- 3 H+ + Reducedferredoxin + 3-Phosphoglycerate -> Glyceraldehyde3-phosphate + Oxidizedferredoxin + H2O in the cytosol. D-glyceraldehyde-3-phosphate:ferredoxin oxidoreductase (EC 1.2.7.6, 1.2.7.5), no gene assigned.
- Phosphate + Acetyl-CoA + ADP -> Acetate + CoA + ATP in the cytosol. Acetate:CoA ligase (ADP-forming) (EC 6.2.1.13), no gene assigned.
- D-glucose-6-phosphate -> Glucose-1-phosphate in the cytosol. alpha-D-Glucose 1-phosphate 1,6-phosphomutase (EC 5.4.2.2, 5.4.2.5), no gene assigned.

Genes: PS417_25740, PS417_18270, PS417_06905, PS417_00270, PS417_10880, PS417_17420, PS417_15850, PS417_13380, PS417_10340